A KEGG organism pathway
Organism: Bradyrhizobium sp. BWC-3-1
The steps and any description are KEGG's general ones. This genome's genes are matched to them by orthology.
Only part of this genome's gene assignments is listed here.

## Reactions
- 2-Dehydro-3-deoxy-D-arabino-heptonate 7-phosphate => 3-Dehydroquinate. 2-Dehydro-3-deoxy-D-arabino-heptonate 7-phosphate <=> 3-Dehydroquinate + Orthophosphate (R03083, EC 4.2.3.4). Catalysed by 3-dehydroquinate synthase: aroB (RX329_02800).
- Phenylpyruvate <=> L-Phenylalanine. L-Phenylalanine + 2-Oxoglutarate <=> Phenylpyruvate + L-Glutamate (R00694, EC 2.6.1.9). Catalysed by histidinol-phosphate aminotransferase: hisC (RX329_04650), hisC (RX329_12940), hisC (RX329_36300).
- 3-(4-Hydroxyphenyl)pyruvate <=> L-Tyrosine. L-Tyrosine + 2-Oxoglutarate <=> 3-(4-Hydroxyphenyl)pyruvate + L-Glutamate (R00734, EC 2.6.1.9). Catalysed by histidinol-phosphate aminotransferase: hisC.

Name of this pathway: Phenylalanine, tyrosine and tryptophan biosynthesis - Bradyrhizobium sp. BWC-3-1
KEGG pathway brah00400
Class: Metabolism > Amino acid metabolism
